Inorganic Ion Transport and Metabolism in an organism or community that the file does not name
Subsystem of ModelinRefCondition_cgly_c (bgoli/cbmpy-dev), a genome-scale metabolic model of an organism or community that the file does not name. It holds 11 reactions.
The model file names no subsystems; reactions are grouped by the subsystem or pathway that their identifiers have in BiGG, VMH, KEGG or MetaCyc, so a group may be only a fragment of its pathway.

reaction | equation | compartment | EC | gene rule | PMID
iron (II) transport via ABC system (periplasm) | ATP [cytosol] + H2O [cytosol] + Fe2+ [periplasm] -> ADP [cytosol] + H+ [cytosol] + Phosphate [cytosol] + Fe2+ [cytosol] | several | - | - | -
Cobalt (Co+2) ABC transporter (periplasm) | ATP [cytosol] + H2O [cytosol] + Co2+ [cytosol] -> ADP [cytosol] + H+ [cytosol] + Phosphate [cytosol] + Co2+ [periplasm] | several | - | - | -
sulfate transport via ABC system (periplasm) | ATP [cytosol] + H2O [cytosol] + Sulfate [periplasm] -> ADP [cytosol] + H+ [cytosol] + Phosphate [cytosol] + Sulfate [cytosol] | several | 3.6.3.25 | - | -
sodium transport out via proton antiport (cytoplasm to periplasm) | H+ [periplasm] + Sodium [cytosol] <-> H+ [cytosol] + Sodium [periplasm] | several | - | - | -
phosphate transport via ABC system (uptake, periplasm) | ATP [cytosol] + H2O [cytosol] + Phosphate [periplasm] -> ADP [cytosol] + H+ [cytosol] + 2 Phosphate [cytosol] | several | 3.6.3.27 | - | -
ammonia ireversible transport (periplasm) | H+ [periplasm] + Ammonium [periplasm] -> H+ [cytosol] + Ammonium [cytosol] | several | - | - | -
calcium (Ca+2) transport out via proton antiport (periplasm) | H+ [periplasm] + Calcium [cytosol] -> H+ [cytosol] + Calcium [periplasm] | several | - | - | -
magnesium (+2) transport in via P-type Atpase | ATP [cytosol] + H2O [cytosol] + magnesium [periplasm] -> ADP [cytosol] + H+ [cytosol] + Phosphate [cytosol] + magnesium [cytosol] | several | - | - | -
molybdate transport via ABC system (periplasm) | ATP [cytosol] + H2O [cytosol] + Molybdate [periplasm] -> ADP [cytosol] + H+ [cytosol] + Phosphate [cytosol] + Molybdate [cytosol] | several | 3.6.3.29 | - | -
Zinc (Zn+2) ABC transporter (periplasm) | ATP [cytosol] + H2O [cytosol] + Zinc [cytosol] -> ADP [cytosol] + H+ [cytosol] + Phosphate [cytosol] + Zinc [periplasm] | several | 3.6.3.5 | - | -
zinc (Zn+2) transport via ABC system (periplasm) | ATP [cytosol] + H2O [cytosol] + Zinc [periplasm] -> ADP [cytosol] + H+ [cytosol] + Phosphate [cytosol] + Zinc [cytosol] | several | 3.6.3.5 | - | -